Pathway: Alanine, aspartate and glutamate metabolism - Alicyclobacillus acidocaldarius subsp. acidocaldarius Tc-4-1
KEGG pathway aad00250
Organism: Alicyclobacillus acidocaldarius subsp. acidocaldarius Tc-4-1 (Prokaryotes > Bacteria > Bacilli > Alicyclobacillus)
Genes are placed on KEGG's reference pathway by orthology. The organism may not use every step.
Class: Metabolism > Amino acid metabolism

Reactions
Succinate semialdehyde => Succinate. Succinate semialdehyde + NAD+ + H2O <=> Succinate + NADH + H+ (R00713, EC 1.2.1.16). Catalysed by succinate-semialdehyde dehydrogenase / glutarate-semialdehyde dehydrogenase: gabD (TC41_0812).
Succinate semialdehyde => Succinate. Succinate semialdehyde + NADP+ + H2O <=> Succinate + NADPH + H+ (R00714, EC 1.2.1.16, 1.2.1.79). Catalysed by succinate-semialdehyde dehydrogenase / glutarate-semialdehyde dehydrogenase: gabD.
L-Glutamate <=> Ammonia + 2-Oxoglutarate. L-Glutamate + NAD+ + H2O <=> 2-Oxoglutarate + Ammonia + NADH + H+ (R00243, EC 1.4.1.2). Catalysed by glutamate dehydrogenase: TC41_1240, TC41_1609.
L-Glutamate <=> Ammonia + 2-Oxoglutarate. L-Glutamate + NADP+ + H2O <=> 2-Oxoglutarate + Ammonia + NADPH + H+ (R00248, EC 1.4.1.13). Catalysed by glutamate synthase (NADPH) large chain: gltB (TC41_1135).
L-Glutamine + 2-Oxoglutarate => L-Glutamate. 2 L-Glutamate + NADP+ <=> L-Glutamine + 2-Oxoglutarate + NADPH + H+ (R00114, EC 1.4.1.13). Catalysed by glutamate synthase (NADPH) large chain: gltB.
L-Glutamate => L-Glutamine. ATP + L-Glutamate + Ammonia <=> ADP + Orthophosphate + L-Glutamine (R00253, EC 6.3.1.2). Catalysed by glutamine synthetase: glnA (TC41_1524), TC41_2759, glnA (TC41_1465).
L-Glutamine => Ammonia + L-Glutamate. L-Glutamine + H2O <=> L-Glutamate + Ammonia (R00256, EC 3.5.1.2, 6.3.5.5). Catalysed by carbamoyl-phosphate synthase large subunit: carB (TC41_1235); carbamoyl-phosphate synthase small subunit: carA (TC41_1234); phosphoribosylformylglycinamidine synthase subunit PurQ / glutaminase: purL (TC41_0523).
L-Glutamine => Carbamoyl phosphate. 2 ATP + L-Glutamine + HCO3- + H2O <=> 2 ADP + Orthophosphate + L-Glutamate + Carbamoyl phosphate (R00575, EC 6.3.5.5). Catalysed by carbamoyl-phosphate synthase large subunit: carB; carbamoyl-phosphate synthase small subunit: carA.
L-Glutamine => D-Glucosamine 6-phosphate. L-Glutamine + D-Fructose 6-phosphate <=> L-Glutamate + D-Glucosamine 6-phosphate (R00768, EC 2.6.1.16). Catalysed by glutamine---fructose-6-phosphate transaminase (isomerizing): glmS (TC41_2997).
L-Glutamine => 5-Phosphoribosylamine. 5-Phosphoribosylamine + Diphosphate + L-Glutamate <=> L-Glutamine + 5-Phospho-alpha-D-ribose 1-diphosphate + H2O (R01072, EC 2.4.2.14). Catalysed by amidophosphoribosyltransferase: purF (TC41_0525).
(S)-1-Pyrroline-5-carboxylate <=> L-Glutamate. (S)-1-Pyrroline-5-carboxylate + NAD+ + 2 H2O <=> L-Glutamate + NADH + H+ (R00707, EC 1.2.1.88). Catalysed by 1-pyrroline-5-carboxylate dehydrogenase: TC41_0438.
(S)-1-Pyrroline-5-carboxylate <=> L-Glutamate. (S)-1-Pyrroline-5-carboxylate + NADP+ + 2 H2O <=> L-Glutamate + NADPH + H+ (R00708, EC 1.2.1.88). Catalysed by 1-pyrroline-5-carboxylate dehydrogenase: TC41_0438.
Pyruvate => L-Alanine. L-Alanine + NAD+ + H2O <=> Pyruvate + Ammonia + NADH + H+ (R00396, EC 1.4.1.1). Catalysed by alanine dehydrogenase: ald (TC41_0996).
L-Aspartate <=> Oxaloacetate. L-Aspartate + 2-Oxoglutarate <=> Oxaloacetate + L-Glutamate (R00355, EC 2.6.1.1). Catalysed by aspartate aminotransferase: aspB (TC41_3138).
L-Aspartate => Oxaloacetate. L-Aspartate + H2O + Oxygen <=> Oxaloacetate + Ammonia + Hydrogen peroxide (R00357, EC 1.4.3.16). Catalysed by L-aspartate oxidase: nadB (TC41_2769).
L-Aspartate => L-Alanine. L-Aspartate <=> L-Alanine + CO2 (R00397, EC 4.1.1.12). Catalysed by aspartate 4-decarboxylase: TC41_0858.
L-Aspartate <=> L-Asparagine. ATP + L-Aspartate + L-Glutamine + H2O <=> AMP + Diphosphate + L-Asparagine + L-Glutamate (R00578, EC 6.3.5.4). Catalysed by asparagine synthase (glutamine-hydrolysing): asnB (TC41_0124).
L-Aspartate => N6-(1,2-Dicarboxyethyl)-AMP. GTP + IMP + L-Aspartate <=> GDP + Orthophosphate + N6-(1,2-Dicarboxyethyl)-AMP (R01135, EC 6.3.4.4). Catalysed by adenylosuccinate synthase: purA (TC41_2546).
N6-(1,2-Dicarboxyethyl)-AMP => Fumarate. N6-(1,2-Dicarboxyethyl)-AMP <=> Fumarate + AMP (R01083, EC 4.3.2.2). Catalysed by adenylosuccinate lyase: purB (TC41_0520).
L-Aspartate => N-Carbamoyl-L-aspartate. Carbamoyl phosphate + L-Aspartate <=> Orthophosphate + N-Carbamoyl-L-aspartate (R01397, EC 2.1.3.2). Catalysed by aspartate carbamoyltransferase catalytic subunit: pyrB (TC41_1232).
L-Aspartate => N-(L-Arginino)succinate. ATP + L-Citrulline + L-Aspartate <=> AMP + Diphosphate + N-(L-Arginino)succinate (R01954, EC 6.3.4.5). Catalysed by argininosuccinate synthase: argG (TC41_1138).
N-(L-Arginino)succinate => Fumarate. N-(L-Arginino)succinate <=> Fumarate + L-Arginine (R01086, EC 4.3.2.1). Catalysed by argininosuccinate lyase: argH (TC41_1139).
